Sulfur cycle - Staphylococcus felis
KEGG pathway sfq01320
Organism: Staphylococcus felis (Prokaryotes > Bacteria > Bacilli > Staphylococcus)
Projected from a reference pathway through KEGG orthologs, so not all of it need apply to this organism.
Only part of this genome's gene assignments is listed here.
Class: Pathway map

## Assimilatory sulfate reduction, sulfate => H2S (module M00176, complete in this genome)
(1) Sulfate => Adenylyl sulfate. ATP + Sulfate <=> Diphosphate + Adenylyl sulfate (R00529, EC 2.7.7.4). Catalysed by sulfate adenylyltransferase: sat (C7J90_06395).
(2) Adenylyl sulfate => 3'-Phosphoadenylyl sulfate. ATP + Adenylyl sulfate <=> ADP + 3'-Phosphoadenylyl sulfate (R00509, EC 2.7.1.25). Catalysed by adenylylsulfate kinase: cysC (C7J90_06400).
(3) 3'-Phosphoadenylyl sulfate => Sulfite. Thioredoxin + 3'-Phosphoadenylyl sulfate <=> Thioredoxin disulfide + Sulfite + Adenosine 3',5'-bisphosphate (R02021, EC 1.8.4.8). Catalysed by phosphoadenosine phosphosulfate reductase: C7J90_06360.
(4) Sulfite => Hydrogen sulfide. Hydrogen sulfide + 3 NADP+ + 3 H2O <=> Sulfite + 3 NADPH + 3 H+ (R00858, EC 1.8.1.2). Catalysed by sulfite reductase (NADPH) flavoprotein alpha-component: C7J90_06365; sulfite reductase (NADPH) hemoprotein beta-component: C7J90_06370.

## Further reactions
  Hydrogen sulfide => L-Cysteine. O-Acetyl-L-serine + Hydrogen sulfide <=> L-Cysteine + Acetate (R00897, EC 2.5.1.47). Catalysed by cysteine synthase: cysK (C7J90_02175).

## Modules complete in this genome
  Cysteine biosynthesis, serine => cysteine (M00021)
  Assimilatory sulfate reduction, sulfate => H2S (M00176)
